One subsystem of modelKMX_BGL (edkerk/pcSecYeastSpecies), a genome-scale metabolic model of an organism or community that the file does not name: 21465 reactions and 269 genes (part 31 of 97).
The model file names no subsystems; reactions are grouped by the subsystem or pathway that their identifiers have in BiGG, VMH, KEGG or MetaCyc, so a group may be only a fragment of its pathway.

4626. KLMA_80062_M9_ERNG_FL_NG_Htm1p_Pdi1P complex ER demanosylation
   H2O[endoplasmic reticulum] + KLMA_80062_M9_misf_G2 [endoplasmic reticulum] => D-mannose [endoplasmic reticulum] + KLMA_80062_M9_misf_G3 [endoplasmic reticulum]

4627. KLMA 80062 M9 cycle accumulation sec acc kar2p complex
   190 H2O[endoplasmic reticulum] + 190 ATP [endoplasmic reticulum] + KLMA_80062_M9_misf2 [endoplasmic reticulum] => 190 H+[endoplasmic reticulum] + 190 phosphate [endoplasmic reticulum] + 190 ADP [endoplasmic reticulum] + KLMA_80062_M9_misfolding_acc [endoplasmic reticulum]

4628. KLMA 80063 OG M1 ERAD misfold sec Kar2p complex
   14 H2O[endoplasmic reticulum] + 14 ATP [endoplasmic reticulum] + KLMA_80063_OG_M1 [endoplasmic reticulum] => 14 H+[endoplasmic reticulum] + 14 phosphate [endoplasmic reticulum] + 14 ADP [endoplasmic reticulum] + KLMA_80063_OG_M1_misf [endoplasmic reticulum]

4629. KLMA 80063 OG M1 cycle accumulation sec acc kar2p complex
   140 H2O[endoplasmic reticulum] + 140 ATP [endoplasmic reticulum] + KLMA_80063_OG_M1_misf2 [endoplasmic reticulum] => 140 H+[endoplasmic reticulum] + 140 phosphate [endoplasmic reticulum] + 140 ADP [endoplasmic reticulum] + KLMA_80063_OG_M1_misfolding_acc [endoplasmic reticulum]

4630. KLMA_80063_OG_M1_COPII_TransM_ERGL1B_sec_Sec12p_Sar1p_Sec23p_Sec24p_Bet1p_Bos1p_complex Pre budding complex forming for soluble proteins
   H2O[endoplasmic reticulum] + GTP [endoplasmic reticulum] + KLMA_80063_OG_M1 [endoplasmic reticulum] => H+[endoplasmic reticulum] + GDP [endoplasmic reticulum] + phosphate [endoplasmic reticulum] + KLMA_80063_OG_M1_COP_coated [endoplasmic reticulum]

4631. KLMA_80063_OG_M1_COPII_common_ERGLA_Sec12p_Sar1p_Sec23p_Sec24p_Erv29p COPII formation
   KLMA_80063_OG_M1_COP_coated [endoplasmic reticulum] => KLMA 80063 OG M1 COP coated [cytoplasm]

4632. KLMA_80063_OG_M1_COPII_common_ERGLA_Ypt1p_Uso1p_bug1p_Bet3p_Bet5p_Trs20p_Trs23p_Trs31p_Trs33p COPII fusion
   H2O [cytoplasm] + GTP [cytoplasm] + KLMA 80063 OG M1 COP coated [cytoplasm] => H+ [cytoplasm] + phosphate [cytoplasm] + GDP [cytoplasm] + KLMA 80063 OG M1[Golgi] [Golgi]

4633. KLMA_80064_ERNG_FLI_NG_Cwh41p_complex ER Glycan trimming I
   H2O[endoplasmic reticulum] + KLMA_80064_G3M9 [endoplasmic reticulum] => D-glucose[endoplasmic reticulum] + KLMA_80064_G2M9 [endoplasmic reticulum]

4634. KLMA_80064_ERNG_FLII_NG_Rot2p_complex ER Glycan trimming II
   H2O[endoplasmic reticulum] + KLMA_80064_G2M9 [endoplasmic reticulum] => D-glucose[endoplasmic reticulum] + KLMA_80064_G1M9 [endoplasmic reticulum]

4635. KLMA_80064_ERNG_FLIII_NG_Rot2p_complex ER Glycan trimming III
   H2O[endoplasmic reticulum] + KLMA_80064_G1M9 [endoplasmic reticulum] => D-glucose[endoplasmic reticulum] + KLMA_80064_M9 [endoplasmic reticulum]

4636. KLMA_80064_ERNG_FLIV_NG_Mns1p_complex ER demanosylation I
   H2O[endoplasmic reticulum] + KLMA_80064_M9 [endoplasmic reticulum] => D-mannose [endoplasmic reticulum] + KLMA_80064_M8 [endoplasmic reticulum]

4637. KLMA_80064_M8_COPII_TransM_ERGL1B_sec_Sec12p_Sar1p_Sec23p_Sec24p_Bet1p_Bos1p_complex Pre budding complex forming for soluble proteins
   H2O[endoplasmic reticulum] + GTP [endoplasmic reticulum] + KLMA_80064_M8 [endoplasmic reticulum] => H+[endoplasmic reticulum] + GDP [endoplasmic reticulum] + phosphate [endoplasmic reticulum] + KLMA_80064_M8_COP_coated [endoplasmic reticulum]

4638. KLMA_80064_M8_COPII_common_ERGLA_Sec12p_Sar1p_Sec23p_Sec24p_Erv29p COPII formation
   KLMA_80064_M8_COP_coated [endoplasmic reticulum] => KLMA 80064 M8 COP coated [cytoplasm]

4639. KLMA_80064_M8_COPII_common_ERGLA_Ypt1p_Uso1p_bug1p_Bet3p_Bet5p_Trs20p_Trs23p_Trs31p_Trs33p COPII fusion
   H2O [cytoplasm] + GTP [cytoplasm] + KLMA 80064 M8 COP coated [cytoplasm] => H+ [cytoplasm] + phosphate [cytoplasm] + GDP [cytoplasm] + KLMA 80064 M8[Golgi] [Golgi]

4640. KLMA 80064 M9 ERAD misfold sec Kar2p complex
   19 H2O[endoplasmic reticulum] + 19 ATP [endoplasmic reticulum] + KLMA_80064_M9 [endoplasmic reticulum] => 19 H+[endoplasmic reticulum] + 19 phosphate [endoplasmic reticulum] + 19 ADP [endoplasmic reticulum] + KLMA_80064_M9_misf [endoplasmic reticulum]

4641. KLMA_80064_M9_ER demanosylation_s_ERAD3A_sec_Mns1p_complex
   H2O[endoplasmic reticulum] + KLMA_80064_M9_misf_G1 [endoplasmic reticulum] => D-mannose [endoplasmic reticulum] + KLMA_80064_M9_misf_G2 [endoplasmic reticulum]

4642. KLMA_80064_M9_ERNG_FL_NG_Htm1p_Pdi1P complex ER demanosylation
   H2O[endoplasmic reticulum] + KLMA_80064_M9_misf_G2 [endoplasmic reticulum] => D-mannose [endoplasmic reticulum] + KLMA_80064_M9_misf_G3 [endoplasmic reticulum]

4643. KLMA 80064 M9 cycle accumulation sec acc kar2p complex
   190 H2O[endoplasmic reticulum] + 190 ATP [endoplasmic reticulum] + KLMA_80064_M9_misf2 [endoplasmic reticulum] => 190 H+[endoplasmic reticulum] + 190 phosphate [endoplasmic reticulum] + 190 ADP [endoplasmic reticulum] + KLMA_80064_M9_misfolding_acc [endoplasmic reticulum]

4644. KLMA 80068 ERAD misfold sec Kar2p complex
   8 H2O[endoplasmic reticulum] + 8 ATP [endoplasmic reticulum] + KLMA_80068 [endoplasmic reticulum] => 8 H+[endoplasmic reticulum] + 8 phosphate [endoplasmic reticulum] + 8 ADP [endoplasmic reticulum] + KLMA_80068_misf [endoplasmic reticulum]

4645. KLMA 80068 cycle accumulation sec acc kar2p complex
   80 H2O[endoplasmic reticulum] + 80 ATP [endoplasmic reticulum] + KLMA_80068_misf2 [endoplasmic reticulum] => 80 H+[endoplasmic reticulum] + 80 phosphate [endoplasmic reticulum] + 80 ADP [endoplasmic reticulum] + KLMA_80068_misfolding_acc [endoplasmic reticulum]

4646. KLMA_60419_GPI_the luminal part of the protein is attached to a GPI anchor via a phosphoethanolaminethe luminal part of the protein is attached to a GPI anchor via a phosphoethanolamine_GPIR_complex
   6-O-2-O-((2-aminoethyl)phosphoryl)-alpha-D-mannosyl-(1-2)-{alpha-D-mannosyl-2-O-((2-aminoethyl)phosphoryl)-(1-2)-alpha-D-mannosyl-(1-6)-2-O-((2-aminoethyl)phosphoryl)-alpha-D-mannosyl-(1-4)-alpha-D-glucosaminyl}-O-acyl-1-phosphatidyl-1D-myo-inositol [endoplasmic reticulum] + KLMA_60419 [endoplasmic reticulum] => H2O[endoplasmic reticulum] + KLMA_60419_GPI_G1 [endoplasmic reticulum]

4647. KLMA_60419_GPI_removes the acyl chain from the inositol_Bst1p
   KLMA_60419_GPI_G1 [endoplasmic reticulum] => palmitate [endoplasmic reticulum membrane] + KLMA_60419_GPI_G2 [endoplasmic reticulum]

4648. KLMA_80068_COPII_TransM_ERGL1B_sec_Sec12p_Sar1p_Sec23p_Sec24p_Bet1p_Bos1p_complex Pre budding complex forming for soluble proteins
   H2O[endoplasmic reticulum] + GTP [endoplasmic reticulum] + KLMA_80068 [endoplasmic reticulum] => H+[endoplasmic reticulum] + GDP [endoplasmic reticulum] + phosphate [endoplasmic reticulum] + KLMA_80068_COP_coated [endoplasmic reticulum]

4649. KLMA_80068_COPII_common_ERGLA_Sec12p_Sar1p_Sec23p_Sec24p_Erv29p COPII formation
   KLMA_80068_COP_coated [endoplasmic reticulum] => KLMA 80068 COP coated [cytoplasm]

4650. KLMA_80068_COPII_common_ERGLA_Ypt1p_Uso1p_bug1p_Bet3p_Bet5p_Trs20p_Trs23p_Trs31p_Trs33p COPII fusion
   H2O [cytoplasm] + GTP [cytoplasm] + KLMA 80068 COP coated [cytoplasm] => H+ [cytoplasm] + phosphate [cytoplasm] + GDP [cytoplasm] + KLMA_80068[Golgi] [Golgi]

4651. KLMA_80071_OG_M1_ERNG_FLI_NG_Cwh41p_complex ER Glycan trimming I
   5 H2O[endoplasmic reticulum] + KLMA_80071_OG_M1_G3M9 [endoplasmic reticulum] => 5 D-glucose[endoplasmic reticulum] + KLMA_80071_OG_M1_G2M9 [endoplasmic reticulum]

4652. KLMA_80071_OG_M1_ERNG_FLII_NG_Rot2p_complex ER Glycan trimming II
   5 H2O[endoplasmic reticulum] + KLMA_80071_OG_M1_G2M9 [endoplasmic reticulum] => 5 D-glucose[endoplasmic reticulum] + KLMA_80071_OG_M1_G1M9 [endoplasmic reticulum]

4653. KLMA_80071_OG_M1_ERNG_FLIII_NG_Rot2p_complex ER Glycan trimming III
   5 H2O[endoplasmic reticulum] + KLMA_80071_OG_M1_G1M9 [endoplasmic reticulum] => 5 D-glucose[endoplasmic reticulum] + KLMA_80071_OG_M1_M9 [endoplasmic reticulum]

4654. KLMA_80071_OG_M1_ERNG_FLIV_NG_Mns1p_complex ER demanosylation I
   5 H2O[endoplasmic reticulum] + KLMA_80071_OG_M1_M9 [endoplasmic reticulum] => 5 D-mannose [endoplasmic reticulum] + KLMA_80071_OG_M1_M8 [endoplasmic reticulum]

4655. KLMA_80071_OG_M1_M8_COPII_TransM_ERGL1B_sec_Sec12p_Sar1p_Sec23p_Sec24p_Bet1p_Bos1p_complex Pre budding complex forming for soluble proteins
   H2O[endoplasmic reticulum] + GTP [endoplasmic reticulum] + KLMA_80071_OG_M1_M8 [endoplasmic reticulum] => H+[endoplasmic reticulum] + GDP [endoplasmic reticulum] + phosphate [endoplasmic reticulum] + KLMA_80071_OG_M1_M8_COP_coated [endoplasmic reticulum]

4656. KLMA_80071_OG_M1_M8_COPII_common_ERGLA_Sec12p_Sar1p_Sec23p_Sec24p_Erv29p COPII formation
   KLMA_80071_OG_M1_M8_COP_coated [endoplasmic reticulum] => KLMA 80071 OG M1 M8 COP coated [cytoplasm]

4657. KLMA_80071_OG_M1_M8_COPII_common_ERGLA_Ypt1p_Uso1p_bug1p_Bet3p_Bet5p_Trs20p_Trs23p_Trs31p_Trs33p COPII fusion
   H2O [cytoplasm] + GTP [cytoplasm] + KLMA 80071 OG M1 M8 COP coated [cytoplasm] => H+ [cytoplasm] + phosphate [cytoplasm] + GDP [cytoplasm] + KLMA 80071 OG M1 M8[Golgi] [Golgi]

4658. KLMA 80071 OG M1 M9 ERAD misfold sec Kar2p complex
   15 H2O[endoplasmic reticulum] + 15 ATP [endoplasmic reticulum] + KLMA_80071_OG_M1_M9 [endoplasmic reticulum] => 15 H+[endoplasmic reticulum] + 15 phosphate [endoplasmic reticulum] + 15 ADP [endoplasmic reticulum] + KLMA_80071_OG_M1_M9_misf [endoplasmic reticulum]

4659. KLMA_80071_OG_M1_M9_ER demanosylation_s_ERAD3A_sec_Mns1p_complex
   5 H2O[endoplasmic reticulum] + KLMA_80071_OG_M1_M9_misf_G1 [endoplasmic reticulum] => 5 D-mannose [endoplasmic reticulum] + KLMA_80071_OG_M1_M9_misf_G2 [endoplasmic reticulum]

4660. KLMA_80071_OG_M1_M9_ERNG_FL_NG_Htm1p_Pdi1P complex ER demanosylation
   5 H2O[endoplasmic reticulum] + KLMA_80071_OG_M1_M9_misf_G2 [endoplasmic reticulum] => 5 D-mannose [endoplasmic reticulum] + KLMA_80071_OG_M1_M9_misf_G3 [endoplasmic reticulum]

4661. KLMA 80071 OG M1 M9 cycle accumulation sec acc kar2p complex
   150 H2O[endoplasmic reticulum] + 150 ATP [endoplasmic reticulum] + KLMA_80071_OG_M1_M9_misf2 [endoplasmic reticulum] => 150 H+[endoplasmic reticulum] + 150 phosphate [endoplasmic reticulum] + 150 ADP [endoplasmic reticulum] + KLMA_80071_OG_M1_M9_misfolding_acc [endoplasmic reticulum]

4662. KLMA_80074_ERNG_FLI_NG_Cwh41p_complex ER Glycan trimming I
   3 H2O[endoplasmic reticulum] + KLMA_80074_G3M9 [endoplasmic reticulum] => 3 D-glucose[endoplasmic reticulum] + KLMA_80074_G2M9 [endoplasmic reticulum]

4663. KLMA_80074_ERNG_FLII_NG_Rot2p_complex ER Glycan trimming II
   3 H2O[endoplasmic reticulum] + KLMA_80074_G2M9 [endoplasmic reticulum] => 3 D-glucose[endoplasmic reticulum] + KLMA_80074_G1M9 [endoplasmic reticulum]

4664. KLMA_80074_ERNG_FLIII_NG_Rot2p_complex ER Glycan trimming III
   3 H2O[endoplasmic reticulum] + KLMA_80074_G1M9 [endoplasmic reticulum] => 3 D-glucose[endoplasmic reticulum] + KLMA_80074_M9 [endoplasmic reticulum]

4665. KLMA_80074_ERNG_FLIV_NG_Mns1p_complex ER demanosylation I
   3 H2O[endoplasmic reticulum] + KLMA_80074_M9 [endoplasmic reticulum] => 3 D-mannose [endoplasmic reticulum] + KLMA_80074_M8 [endoplasmic reticulum]

4666. KLMA_80074_M8_COPII_TransM_ERGL1B_sec_Sec12p_Sar1p_Sec23p_Sec24p_Bet1p_Bos1p_complex Pre budding complex forming for soluble proteins
   H2O[endoplasmic reticulum] + GTP [endoplasmic reticulum] + KLMA_80074_M8 [endoplasmic reticulum] => H+[endoplasmic reticulum] + GDP [endoplasmic reticulum] + phosphate [endoplasmic reticulum] + KLMA_80074_M8_COP_coated [endoplasmic reticulum]

4667. KLMA_80074_M8_COPII_common_ERGLA_Sec12p_Sar1p_Sec23p_Sec24p_Erv29p COPII formation
   KLMA_80074_M8_COP_coated [endoplasmic reticulum] => KLMA 80074 M8 COP coated [cytoplasm]

4668. KLMA_80074_M8_COPII_common_ERGLA_Ypt1p_Uso1p_bug1p_Bet3p_Bet5p_Trs20p_Trs23p_Trs31p_Trs33p COPII fusion
   H2O [cytoplasm] + GTP [cytoplasm] + KLMA 80074 M8 COP coated [cytoplasm] => H+ [cytoplasm] + phosphate [cytoplasm] + GDP [cytoplasm] + KLMA 80074 M8[Golgi] [Golgi]

4669. KLMA 80074 M9 ERAD misfold sec Kar2p complex
   13 H2O[endoplasmic reticulum] + 13 ATP [endoplasmic reticulum] + KLMA_80074_M9 [endoplasmic reticulum] => 13 H+[endoplasmic reticulum] + 13 phosphate [endoplasmic reticulum] + 13 ADP [endoplasmic reticulum] + KLMA_80074_M9_misf [endoplasmic reticulum]

4670. KLMA_80074_M9_ER demanosylation_s_ERAD3A_sec_Mns1p_complex
   3 H2O[endoplasmic reticulum] + KLMA_80074_M9_misf_G1 [endoplasmic reticulum] => 3 D-mannose [endoplasmic reticulum] + KLMA_80074_M9_misf_G2 [endoplasmic reticulum]

4671. KLMA_80074_M9_ERNG_FL_NG_Htm1p_Pdi1P complex ER demanosylation
   3 H2O[endoplasmic reticulum] + KLMA_80074_M9_misf_G2 [endoplasmic reticulum] => 3 D-mannose [endoplasmic reticulum] + KLMA_80074_M9_misf_G3 [endoplasmic reticulum]

4672. KLMA 80074 M9 cycle accumulation sec acc kar2p complex
   130 H2O[endoplasmic reticulum] + 130 ATP [endoplasmic reticulum] + KLMA_80074_M9_misf2 [endoplasmic reticulum] => 130 H+[endoplasmic reticulum] + 130 phosphate [endoplasmic reticulum] + 130 ADP [endoplasmic reticulum] + KLMA_80074_M9_misfolding_acc [endoplasmic reticulum]

4673. KLMA 80101 ERAD misfold sec Kar2p complex
   14 H2O[endoplasmic reticulum] + 14 ATP [endoplasmic reticulum] + KLMA_80101 [endoplasmic reticulum] => 14 H+[endoplasmic reticulum] + 14 phosphate [endoplasmic reticulum] + 14 ADP [endoplasmic reticulum] + KLMA_80101_misf [endoplasmic reticulum]

4674. KLMA 80101 cycle accumulation sec acc kar2p complex
   140 H2O[endoplasmic reticulum] + 140 ATP [endoplasmic reticulum] + KLMA_80101_misf2 [endoplasmic reticulum] => 140 H+[endoplasmic reticulum] + 140 phosphate [endoplasmic reticulum] + 140 ADP [endoplasmic reticulum] + KLMA_80101_misfolding_acc [endoplasmic reticulum]

4675. KLMA_80101_COPII_TransM_ERGL1B_sec_Sec12p_Sar1p_Sec23p_Sec24p_Bet1p_Bos1p_complex Pre budding complex forming for soluble proteins
   H2O[endoplasmic reticulum] + GTP [endoplasmic reticulum] + KLMA_80101 [endoplasmic reticulum] => H+[endoplasmic reticulum] + GDP [endoplasmic reticulum] + phosphate [endoplasmic reticulum] + KLMA_80101_COP_coated [endoplasmic reticulum]

4676. KLMA_80101_COPII_common_ERGLA_Sec12p_Sar1p_Sec23p_Sec24p_Erv29p COPII formation
   KLMA_80101_COP_coated [endoplasmic reticulum] => KLMA 80101 COP coated [cytoplasm]

4677. KLMA_80101_COPII_common_ERGLA_Ypt1p_Uso1p_bug1p_Bet3p_Bet5p_Trs20p_Trs23p_Trs31p_Trs33p COPII fusion
   H2O [cytoplasm] + GTP [cytoplasm] + KLMA 80101 COP coated [cytoplasm] => H+ [cytoplasm] + phosphate [cytoplasm] + GDP [cytoplasm] + KLMA_80101[Golgi] [Golgi]

4678. KLMA_80106_ERNG_FLI_NG_Cwh41p_complex ER Glycan trimming I
   2 H2O[endoplasmic reticulum] + KLMA_80106_G3M9 [endoplasmic reticulum] => 2 D-glucose[endoplasmic reticulum] + KLMA_80106_G2M9 [endoplasmic reticulum]

4679. KLMA_80106_ERNG_FLII_NG_Rot2p_complex ER Glycan trimming II
   2 H2O[endoplasmic reticulum] + KLMA_80106_G2M9 [endoplasmic reticulum] => 2 D-glucose[endoplasmic reticulum] + KLMA_80106_G1M9 [endoplasmic reticulum]

4680. KLMA_80106_ERNG_FLIII_NG_Rot2p_complex ER Glycan trimming III
   2 H2O[endoplasmic reticulum] + KLMA_80106_G1M9 [endoplasmic reticulum] => 2 D-glucose[endoplasmic reticulum] + KLMA_80106_M9 [endoplasmic reticulum]

4681. KLMA_80106_ERNG_FLIV_NG_Mns1p_complex ER demanosylation I
   2 H2O[endoplasmic reticulum] + KLMA_80106_M9 [endoplasmic reticulum] => 2 D-mannose [endoplasmic reticulum] + KLMA_80106_M8 [endoplasmic reticulum]

4682. KLMA_80106_M8_COPII_TransM_ERGL1B_sec_Sec12p_Sar1p_Sec23p_Sec24p_Bet1p_Bos1p_complex Pre budding complex forming for soluble proteins
   H2O[endoplasmic reticulum] + GTP [endoplasmic reticulum] + KLMA_80106_M8 [endoplasmic reticulum] => H+[endoplasmic reticulum] + GDP [endoplasmic reticulum] + phosphate [endoplasmic reticulum] + KLMA_80106_M8_COP_coated [endoplasmic reticulum]

4683. KLMA_80106_M8_COPII_common_ERGLA_Sec12p_Sar1p_Sec23p_Sec24p_Erv29p COPII formation
   KLMA_80106_M8_COP_coated [endoplasmic reticulum] => KLMA 80106 M8 COP coated [cytoplasm]

4684. KLMA_80106_M8_COPII_common_ERGLA_Ypt1p_Uso1p_bug1p_Bet3p_Bet5p_Trs20p_Trs23p_Trs31p_Trs33p COPII fusion
   H2O [cytoplasm] + GTP [cytoplasm] + KLMA 80106 M8 COP coated [cytoplasm] => H+ [cytoplasm] + phosphate [cytoplasm] + GDP [cytoplasm] + KLMA 80106 M8[Golgi] [Golgi]

4685. KLMA 80106 M9 ERAD misfold sec Kar2p complex
   7 H2O[endoplasmic reticulum] + 7 ATP [endoplasmic reticulum] + KLMA_80106_M9 [endoplasmic reticulum] => 7 H+[endoplasmic reticulum] + 7 phosphate [endoplasmic reticulum] + 7 ADP [endoplasmic reticulum] + KLMA_80106_M9_misf [endoplasmic reticulum]

4686. KLMA_80106_M9_ER demanosylation_s_ERAD3A_sec_Mns1p_complex
   2 H2O[endoplasmic reticulum] + KLMA_80106_M9_misf_G1 [endoplasmic reticulum] => 2 D-mannose [endoplasmic reticulum] + KLMA_80106_M9_misf_G2 [endoplasmic reticulum]

4687. KLMA_80106_M9_ERNG_FL_NG_Htm1p_Pdi1P complex ER demanosylation
   2 H2O[endoplasmic reticulum] + KLMA_80106_M9_misf_G2 [endoplasmic reticulum] => 2 D-mannose [endoplasmic reticulum] + KLMA_80106_M9_misf_G3 [endoplasmic reticulum]

4688. KLMA 80106 M9 cycle accumulation sec acc kar2p complex
   70 H2O[endoplasmic reticulum] + 70 ATP [endoplasmic reticulum] + KLMA_80106_M9_misf2 [endoplasmic reticulum] => 70 H+[endoplasmic reticulum] + 70 phosphate [endoplasmic reticulum] + 70 ADP [endoplasmic reticulum] + KLMA_80106_M9_misfolding_acc [endoplasmic reticulum]

4689. KLMA_80122_GPI_removal of the unsaturated acyl chain at the sn-2 position of diacylglycerol to form lyso-GPI_Per1p
   H2O[endoplasmic reticulum] + KLMA_80122_GPI_G2 [endoplasmic reticulum] => oleate [endoplasmic reticulum] + KLMA_80122_GPI_G3 [endoplasmic reticulum]

4690. KLMA_80122_GPI_G6_OG_M1_M9_ER demanosylation_s_ERAD3A_sec_Mns1p_complex
   H2O[endoplasmic reticulum] + KLMA_80122_GPI_G6_OG_M1_M9_misf_G1 [endoplasmic reticulum] => D-mannose [endoplasmic reticulum] + KLMA_80122_GPI_G6_OG_M1_M9_misf_G2 [endoplasmic reticulum]

4691. KLMA_80122_GPI_G6_OG_M1_M9_ERNG_FL_NG_Htm1p_Pdi1P complex ER demanosylation
   H2O[endoplasmic reticulum] + KLMA_80122_GPI_G6_OG_M1_M9_misf_G2 [endoplasmic reticulum] => D-mannose [endoplasmic reticulum] + KLMA_80122_GPI_G6_OG_M1_M9_misf_G3 [endoplasmic reticulum]

4692. KLMA 80122 GPI G6 OG M1 M9 GPImisfoldII
   H2O[endoplasmic reticulum] + KLMA_80122_GPI_G6_OG_M1_M9_misf_G3 [endoplasmic reticulum] => 6-O-2-O-alpha-D-mannosyl-(1-2)-{alpha-D-mannosyl-2-O-((2-aminoethyl)phosphoryl)-(1-2)-alpha-D-mannosyl-(1-6)-2-O-((2-aminoethyl)phosphoryl)-alpha-D-mannosyl-(1-4)-alpha-D-glucosaminyl}-O-inositol-P-ceramide C (C26) [endoplasmic reticulum] + KLMA_80122_GPI_G6_OG_M1_M9_misf_G4 [endoplasmic reticulum]

4693. KLMA 80122 GPI G6 OG M1 M9 cycle accumulation sec acc kar2p complex
   100 H2O[endoplasmic reticulum] + 100 ATP [endoplasmic reticulum] + KLMA_80122_GPI_G6_OG_M1_M9_misf2 [endoplasmic reticulum] => 100 H+[endoplasmic reticulum] + 100 phosphate [endoplasmic reticulum] + 100 ADP [endoplasmic reticulum] + KLMA_80122_GPI_G6_OG_M1_M9_misfolding_acc [endoplasmic reticulum]

4694. KLMA_80123_ERNG_FLI_NG_Cwh41p_complex ER Glycan trimming I
   H2O[endoplasmic reticulum] + KLMA_80123_G3M9 [endoplasmic reticulum] => D-glucose[endoplasmic reticulum] + KLMA_80123_G2M9 [endoplasmic reticulum]

4695. KLMA_80123_ERNG_FLII_NG_Rot2p_complex ER Glycan trimming II
   H2O[endoplasmic reticulum] + KLMA_80123_G2M9 [endoplasmic reticulum] => D-glucose[endoplasmic reticulum] + KLMA_80123_G1M9 [endoplasmic reticulum]

4696. KLMA_80123_ERNG_FLIII_NG_Rot2p_complex ER Glycan trimming III
   H2O[endoplasmic reticulum] + KLMA_80123_G1M9 [endoplasmic reticulum] => D-glucose[endoplasmic reticulum] + KLMA_80123_M9 [endoplasmic reticulum]

4697. KLMA_80123_ERNG_FLIV_NG_Mns1p_complex ER demanosylation I
   H2O[endoplasmic reticulum] + KLMA_80123_M9 [endoplasmic reticulum] => D-mannose [endoplasmic reticulum] + KLMA_80123_M8 [endoplasmic reticulum]

4698. KLMA_80123_M8_COPII_TransM_ERGL1B_sec_Sec12p_Sar1p_Sec23p_Sec24p_Bet1p_Bos1p_complex Pre budding complex forming for soluble proteins
   H2O[endoplasmic reticulum] + GTP [endoplasmic reticulum] + KLMA_80123_M8 [endoplasmic reticulum] => H+[endoplasmic reticulum] + GDP [endoplasmic reticulum] + phosphate [endoplasmic reticulum] + KLMA_80123_M8_COP_coated [endoplasmic reticulum]

4699. KLMA_80123_M8_COPII_common_ERGLA_Sec12p_Sar1p_Sec23p_Sec24p_Erv29p COPII formation
   KLMA_80123_M8_COP_coated [endoplasmic reticulum] => KLMA 80123 M8 COP coated [cytoplasm]

4700. KLMA_80123_M8_COPII_common_ERGLA_Ypt1p_Uso1p_bug1p_Bet3p_Bet5p_Trs20p_Trs23p_Trs31p_Trs33p COPII fusion
   H2O [cytoplasm] + GTP [cytoplasm] + KLMA 80123 M8 COP coated [cytoplasm] => H+ [cytoplasm] + phosphate [cytoplasm] + GDP [cytoplasm] + KLMA 80123 M8[Golgi] [Golgi]

4701. KLMA 80123 M9 ERAD misfold sec Kar2p complex
   10 H2O[endoplasmic reticulum] + 10 ATP [endoplasmic reticulum] + KLMA_80123_M9 [endoplasmic reticulum] => 10 H+[endoplasmic reticulum] + 10 phosphate [endoplasmic reticulum] + 10 ADP [endoplasmic reticulum] + KLMA_80123_M9_misf [endoplasmic reticulum]

4702. KLMA_80123_M9_ER demanosylation_s_ERAD3A_sec_Mns1p_complex
   H2O[endoplasmic reticulum] + KLMA_80123_M9_misf_G1 [endoplasmic reticulum] => D-mannose [endoplasmic reticulum] + KLMA_80123_M9_misf_G2 [endoplasmic reticulum]

4703. KLMA_80123_M9_ERNG_FL_NG_Htm1p_Pdi1P complex ER demanosylation
   H2O[endoplasmic reticulum] + KLMA_80123_M9_misf_G2 [endoplasmic reticulum] => D-mannose [endoplasmic reticulum] + KLMA_80123_M9_misf_G3 [endoplasmic reticulum]

4704. KLMA 80123 M9 cycle accumulation sec acc kar2p complex
   100 H2O[endoplasmic reticulum] + 100 ATP [endoplasmic reticulum] + KLMA_80123_M9_misf2 [endoplasmic reticulum] => 100 H+[endoplasmic reticulum] + 100 phosphate [endoplasmic reticulum] + 100 ADP [endoplasmic reticulum] + KLMA_80123_M9_misfolding_acc [endoplasmic reticulum]

4705. KLMA_80151_ERNG_FLI_NG_Cwh41p_complex ER Glycan trimming I
   3 H2O[endoplasmic reticulum] + KLMA_80151_G3M9 [endoplasmic reticulum] => 3 D-glucose[endoplasmic reticulum] + KLMA_80151_G2M9 [endoplasmic reticulum]

4706. KLMA_80151_ERNG_FLII_NG_Rot2p_complex ER Glycan trimming II
   3 H2O[endoplasmic reticulum] + KLMA_80151_G2M9 [endoplasmic reticulum] => 3 D-glucose[endoplasmic reticulum] + KLMA_80151_G1M9 [endoplasmic reticulum]

4707. KLMA_80151_ERNG_FLIII_NG_Rot2p_complex ER Glycan trimming III
   3 H2O[endoplasmic reticulum] + KLMA_80151_G1M9 [endoplasmic reticulum] => 3 D-glucose[endoplasmic reticulum] + KLMA_80151_M9 [endoplasmic reticulum]

4708. KLMA_80151_ERNG_FLIV_NG_Mns1p_complex ER demanosylation I
   3 H2O[endoplasmic reticulum] + KLMA_80151_M9 [endoplasmic reticulum] => 3 D-mannose [endoplasmic reticulum] + KLMA_80151_M8 [endoplasmic reticulum]

4709. KLMA_80151_M8_s_COPII_normal_ERGL1A_sec_Sec12p_Sar1p_Sec23p_Sec24p_Erv29p_Bet1p_Bos1p_complex Pre budding complex forming for soluble proteins
   H2O[endoplasmic reticulum] + GTP [endoplasmic reticulum] + KLMA_80151_M8 [endoplasmic reticulum] => H+[endoplasmic reticulum] + GDP [endoplasmic reticulum] + phosphate [endoplasmic reticulum] + KLMA_80151_M8_COP_coated [endoplasmic reticulum]

4710. KLMA_80151_M8_COPII_common_ERGLA_Sec12p_Sar1p_Sec23p_Sec24p_Erv29p COPII formation
   KLMA_80151_M8_COP_coated [endoplasmic reticulum] => KLMA 80151 M8 COP coated [cytoplasm]

4711. KLMA_80151_M8_COPII_common_ERGLA_Ypt1p_Uso1p_bug1p_Bet3p_Bet5p_Trs20p_Trs23p_Trs31p_Trs33p COPII fusion
   H2O [cytoplasm] + GTP [cytoplasm] + KLMA 80151 M8 COP coated [cytoplasm] => H+ [cytoplasm] + phosphate [cytoplasm] + GDP [cytoplasm] + KLMA 80151 M8[Golgi] [Golgi]

4712. KLMA 80151 M9 ERAD misfold sec Kar2p complex
   14 H2O[endoplasmic reticulum] + 14 ATP [endoplasmic reticulum] + KLMA_80151_M9 [endoplasmic reticulum] => 14 H+[endoplasmic reticulum] + 14 phosphate [endoplasmic reticulum] + 14 ADP [endoplasmic reticulum] + KLMA_80151_M9_misf [endoplasmic reticulum]

4713. KLMA_70218_GPI_the luminal part of the protein is attached to a GPI anchor via a phosphoethanolaminethe luminal part of the protein is attached to a GPI anchor via a phosphoethanolamine_GPIR_complex
   6-O-2-O-((2-aminoethyl)phosphoryl)-alpha-D-mannosyl-(1-2)-{alpha-D-mannosyl-2-O-((2-aminoethyl)phosphoryl)-(1-2)-alpha-D-mannosyl-(1-6)-2-O-((2-aminoethyl)phosphoryl)-alpha-D-mannosyl-(1-4)-alpha-D-glucosaminyl}-O-acyl-1-phosphatidyl-1D-myo-inositol [endoplasmic reticulum] + KLMA_70218 [endoplasmic reticulum] => H2O[endoplasmic reticulum] + KLMA_70218_GPI_G1 [endoplasmic reticulum]

4714. KLMA_70218_GPI_removes the acyl chain from the inositol_Bst1p
   KLMA_70218_GPI_G1 [endoplasmic reticulum] => palmitate [endoplasmic reticulum membrane] + KLMA_70218_GPI_G2 [endoplasmic reticulum]

4715. KLMA_80151_M9_ER demanosylation_s_ERAD3A_sec_Mns1p_complex
   3 H2O[endoplasmic reticulum] + KLMA_80151_M9_misf_G1 [endoplasmic reticulum] => 3 D-mannose [endoplasmic reticulum] + KLMA_80151_M9_misf_G2 [endoplasmic reticulum]

4716. KLMA_80151_M9_ERNG_FL_NG_Htm1p_Pdi1P complex ER demanosylation
   3 H2O[endoplasmic reticulum] + KLMA_80151_M9_misf_G2 [endoplasmic reticulum] => 3 D-mannose [endoplasmic reticulum] + KLMA_80151_M9_misf_G3 [endoplasmic reticulum]

4717. KLMA 80151 M9 cycle accumulation sec acc kar2p complex
   140 H2O[endoplasmic reticulum] + 140 ATP [endoplasmic reticulum] + KLMA_80151_M9_misf2 [endoplasmic reticulum] => 140 H+[endoplasmic reticulum] + 140 phosphate [endoplasmic reticulum] + 140 ADP [endoplasmic reticulum] + KLMA_80151_M9_misfolding_acc [endoplasmic reticulum]

4718. KLMA 80174 ERAD misfold sec Kar2p complex
   14 H2O[endoplasmic reticulum] + 14 ATP [endoplasmic reticulum] + KLMA_80174 [endoplasmic reticulum] => 14 H+[endoplasmic reticulum] + 14 phosphate [endoplasmic reticulum] + 14 ADP [endoplasmic reticulum] + KLMA_80174_misf [endoplasmic reticulum]

4719. KLMA 80174 cycle accumulation sec acc kar2p complex
   140 H2O[endoplasmic reticulum] + 140 ATP [endoplasmic reticulum] + KLMA_80174_misf2 [endoplasmic reticulum] => 140 H+[endoplasmic reticulum] + 140 phosphate [endoplasmic reticulum] + 140 ADP [endoplasmic reticulum] + KLMA_80174_misfolding_acc [endoplasmic reticulum]

4720. KLMA_80174_COPII_TransM_ERGL1B_sec_Sec12p_Sar1p_Sec23p_Sec24p_Bet1p_Bos1p_complex Pre budding complex forming for soluble proteins
   H2O[endoplasmic reticulum] + GTP [endoplasmic reticulum] + KLMA_80174 [endoplasmic reticulum] => H+[endoplasmic reticulum] + GDP [endoplasmic reticulum] + phosphate [endoplasmic reticulum] + KLMA_80174_COP_coated [endoplasmic reticulum]

4721. KLMA_80174_COPII_common_ERGLA_Sec12p_Sar1p_Sec23p_Sec24p_Erv29p COPII formation
   KLMA_80174_COP_coated [endoplasmic reticulum] => KLMA 80174 COP coated [cytoplasm]

4722. KLMA_80174_COPII_common_ERGLA_Ypt1p_Uso1p_bug1p_Bet3p_Bet5p_Trs20p_Trs23p_Trs31p_Trs33p COPII fusion
   H2O [cytoplasm] + GTP [cytoplasm] + KLMA 80174 COP coated [cytoplasm] => H+ [cytoplasm] + phosphate [cytoplasm] + GDP [cytoplasm] + KLMA_80174[Golgi] [Golgi]

4723. KLMA 80179 ERAD misfold sec Kar2p complex
   13 H2O[endoplasmic reticulum] + 13 ATP [endoplasmic reticulum] + KLMA_80179 [endoplasmic reticulum] => 13 H+[endoplasmic reticulum] + 13 phosphate [endoplasmic reticulum] + 13 ADP [endoplasmic reticulum] + KLMA_80179_misf [endoplasmic reticulum]

4724. KLMA 80179 cycle accumulation sec acc kar2p complex
   130 H2O[endoplasmic reticulum] + 130 ATP [endoplasmic reticulum] + KLMA_80179_misf2 [endoplasmic reticulum] => 130 H+[endoplasmic reticulum] + 130 phosphate [endoplasmic reticulum] + 130 ADP [endoplasmic reticulum] + KLMA_80179_misfolding_acc [endoplasmic reticulum]

4725. KLMA_80179_COPII_TransM_ERGL1B_sec_Sec12p_Sar1p_Sec23p_Sec24p_Bet1p_Bos1p_complex Pre budding complex forming for soluble proteins
   H2O[endoplasmic reticulum] + GTP [endoplasmic reticulum] + KLMA_80179 [endoplasmic reticulum] => H+[endoplasmic reticulum] + GDP [endoplasmic reticulum] + phosphate [endoplasmic reticulum] + KLMA_80179_COP_coated [endoplasmic reticulum]

4726. KLMA_80179_COPII_common_ERGLA_Sec12p_Sar1p_Sec23p_Sec24p_Erv29p COPII formation
   KLMA_80179_COP_coated [endoplasmic reticulum] => KLMA 80179 COP coated [cytoplasm]

4727. KLMA_80179_COPII_common_ERGLA_Ypt1p_Uso1p_bug1p_Bet3p_Bet5p_Trs20p_Trs23p_Trs31p_Trs33p COPII fusion
   H2O [cytoplasm] + GTP [cytoplasm] + KLMA 80179 COP coated [cytoplasm] => H+ [cytoplasm] + phosphate [cytoplasm] + GDP [cytoplasm] + KLMA_80179[Golgi] [Golgi]

4728. KLMA 80185 ERAD misfold sec Kar2p complex
   8 H2O[endoplasmic reticulum] + 8 ATP [endoplasmic reticulum] + KLMA_80185 [endoplasmic reticulum] => 8 H+[endoplasmic reticulum] + 8 phosphate [endoplasmic reticulum] + 8 ADP [endoplasmic reticulum] + KLMA_80185_misf [endoplasmic reticulum]

4729. KLMA 80185 cycle accumulation sec acc kar2p complex
   80 H2O[endoplasmic reticulum] + 80 ATP [endoplasmic reticulum] + KLMA_80185_misf2 [endoplasmic reticulum] => 80 H+[endoplasmic reticulum] + 80 phosphate [endoplasmic reticulum] + 80 ADP [endoplasmic reticulum] + KLMA_80185_misfolding_acc [endoplasmic reticulum]

4730. KLMA_80185_s_COPII_normal_ERGL1A_sec_Sec12p_Sar1p_Sec23p_Sec24p_Erv29p_Bet1p_Bos1p_complex Pre budding complex forming for soluble proteins
   H2O[endoplasmic reticulum] + GTP [endoplasmic reticulum] + KLMA_80185 [endoplasmic reticulum] => H+[endoplasmic reticulum] + GDP [endoplasmic reticulum] + phosphate [endoplasmic reticulum] + KLMA_80185_COP_coated [endoplasmic reticulum]

4731. KLMA_80185_COPII_common_ERGLA_Sec12p_Sar1p_Sec23p_Sec24p_Erv29p COPII formation
   KLMA_80185_COP_coated [endoplasmic reticulum] => KLMA 80185 COP coated [cytoplasm]

4732. KLMA_80185_COPII_common_ERGLA_Ypt1p_Uso1p_bug1p_Bet3p_Bet5p_Trs20p_Trs23p_Trs31p_Trs33p COPII fusion
   H2O [cytoplasm] + GTP [cytoplasm] + KLMA 80185 COP coated [cytoplasm] => H+ [cytoplasm] + phosphate [cytoplasm] + GDP [cytoplasm] + KLMA_80185[Golgi] [Golgi]

4733. KLMA_80197_ERNG_FLI_NG_Cwh41p_complex ER Glycan trimming I
   9 H2O[endoplasmic reticulum] + KLMA_80197_G3M9 [endoplasmic reticulum] => 9 D-glucose[endoplasmic reticulum] + KLMA_80197_G2M9 [endoplasmic reticulum]

4734. KLMA_80197_ERNG_FLII_NG_Rot2p_complex ER Glycan trimming II
   9 H2O[endoplasmic reticulum] + KLMA_80197_G2M9 [endoplasmic reticulum] => 9 D-glucose[endoplasmic reticulum] + KLMA_80197_G1M9 [endoplasmic reticulum]

4735. KLMA_80197_ERNG_FLIII_NG_Rot2p_complex ER Glycan trimming III
   9 H2O[endoplasmic reticulum] + KLMA_80197_G1M9 [endoplasmic reticulum] => 9 D-glucose[endoplasmic reticulum] + KLMA_80197_M9 [endoplasmic reticulum]

4736. KLMA_80197_ERNG_FLIV_NG_Mns1p_complex ER demanosylation I
   9 H2O[endoplasmic reticulum] + KLMA_80197_M9 [endoplasmic reticulum] => 9 D-mannose [endoplasmic reticulum] + KLMA_80197_M8 [endoplasmic reticulum]

4737. KLMA_80197_M8_COPII_TransM_ERGL1B_sec_Sec12p_Sar1p_Sec23p_Sec24p_Bet1p_Bos1p_complex Pre budding complex forming for soluble proteins
   H2O[endoplasmic reticulum] + GTP [endoplasmic reticulum] + KLMA_80197_M8 [endoplasmic reticulum] => H+[endoplasmic reticulum] + GDP [endoplasmic reticulum] + phosphate [endoplasmic reticulum] + KLMA_80197_M8_COP_coated [endoplasmic reticulum]

4738. KLMA_80197_M8_COPII_common_ERGLA_Sec12p_Sar1p_Sec23p_Sec24p_Erv29p COPII formation
   KLMA_80197_M8_COP_coated [endoplasmic reticulum] => KLMA 80197 M8 COP coated [cytoplasm]

4739. KLMA_80197_M8_COPII_common_ERGLA_Ypt1p_Uso1p_bug1p_Bet3p_Bet5p_Trs20p_Trs23p_Trs31p_Trs33p COPII fusion
   H2O [cytoplasm] + GTP [cytoplasm] + KLMA 80197 M8 COP coated [cytoplasm] => H+ [cytoplasm] + phosphate [cytoplasm] + GDP [cytoplasm] + KLMA 80197 M8[Golgi] [Golgi]

4740. KLMA 80197 M9 ERAD misfold sec Kar2p complex
   44 H2O[endoplasmic reticulum] + 44 ATP [endoplasmic reticulum] + KLMA_80197_M9 [endoplasmic reticulum] => 44 H+[endoplasmic reticulum] + 44 phosphate [endoplasmic reticulum] + 44 ADP [endoplasmic reticulum] + KLMA_80197_M9_misf [endoplasmic reticulum]

4741. KLMA_80197_M9_ER demanosylation_s_ERAD3A_sec_Mns1p_complex
   9 H2O[endoplasmic reticulum] + KLMA_80197_M9_misf_G1 [endoplasmic reticulum] => 9 D-mannose [endoplasmic reticulum] + KLMA_80197_M9_misf_G2 [endoplasmic reticulum]

4742. KLMA_80197_M9_ERNG_FL_NG_Htm1p_Pdi1P complex ER demanosylation
   9 H2O[endoplasmic reticulum] + KLMA_80197_M9_misf_G2 [endoplasmic reticulum] => 9 D-mannose [endoplasmic reticulum] + KLMA_80197_M9_misf_G3 [endoplasmic reticulum]

4743. KLMA 80197 M9 cycle accumulation sec acc kar2p complex
   440 H2O[endoplasmic reticulum] + 440 ATP [endoplasmic reticulum] + KLMA_80197_M9_misf2 [endoplasmic reticulum] => 440 H+[endoplasmic reticulum] + 440 phosphate [endoplasmic reticulum] + 440 ADP [endoplasmic reticulum] + KLMA_80197_M9_misfolding_acc [endoplasmic reticulum]

4744. KLMA 80204 ERAD misfold sec Kar2p complex
   9 H2O[endoplasmic reticulum] + 9 ATP [endoplasmic reticulum] + KLMA_80204 [endoplasmic reticulum] => 9 H+[endoplasmic reticulum] + 9 phosphate [endoplasmic reticulum] + 9 ADP [endoplasmic reticulum] + KLMA_80204_misf [endoplasmic reticulum]

4745. KLMA 80204 cycle accumulation sec acc kar2p complex
   90 H2O[endoplasmic reticulum] + 90 ATP [endoplasmic reticulum] + KLMA_80204_misf2 [endoplasmic reticulum] => 90 H+[endoplasmic reticulum] + 90 phosphate [endoplasmic reticulum] + 90 ADP [endoplasmic reticulum] + KLMA_80204_misfolding_acc [endoplasmic reticulum]

4746. KLMA_80204_COPII_TransM_ERGL1B_sec_Sec12p_Sar1p_Sec23p_Sec24p_Bet1p_Bos1p_complex Pre budding complex forming for soluble proteins
   H2O[endoplasmic reticulum] + GTP [endoplasmic reticulum] + KLMA_80204 [endoplasmic reticulum] => H+[endoplasmic reticulum] + GDP [endoplasmic reticulum] + phosphate [endoplasmic reticulum] + KLMA_80204_COP_coated [endoplasmic reticulum]

4747. KLMA_80204_COPII_common_ERGLA_Sec12p_Sar1p_Sec23p_Sec24p_Erv29p COPII formation
   KLMA_80204_COP_coated [endoplasmic reticulum] => KLMA 80204 COP coated [cytoplasm]

4748. KLMA_80204_COPII_common_ERGLA_Ypt1p_Uso1p_bug1p_Bet3p_Bet5p_Trs20p_Trs23p_Trs31p_Trs33p COPII fusion
   H2O [cytoplasm] + GTP [cytoplasm] + KLMA 80204 COP coated [cytoplasm] => H+ [cytoplasm] + phosphate [cytoplasm] + GDP [cytoplasm] + KLMA_80204[Golgi] [Golgi]

4749. KLMA 80208 ERAD misfold sec Kar2p complex
   14 H2O[endoplasmic reticulum] + 14 ATP [endoplasmic reticulum] + KLMA_80208 [endoplasmic reticulum] => 14 H+[endoplasmic reticulum] + 14 phosphate [endoplasmic reticulum] + 14 ADP [endoplasmic reticulum] + KLMA_80208_misf [endoplasmic reticulum]

4750. KLMA 80208 cycle accumulation sec acc kar2p complex
   140 H2O[endoplasmic reticulum] + 140 ATP [endoplasmic reticulum] + KLMA_80208_misf2 [endoplasmic reticulum] => 140 H+[endoplasmic reticulum] + 140 phosphate [endoplasmic reticulum] + 140 ADP [endoplasmic reticulum] + KLMA_80208_misfolding_acc [endoplasmic reticulum]

4751. KLMA_80208_s_COPII_normal_ERGL1A_sec_Sec12p_Sar1p_Sec23p_Sec24p_Erv29p_Bet1p_Bos1p_complex Pre budding complex forming for soluble proteins
   H2O[endoplasmic reticulum] + GTP [endoplasmic reticulum] + KLMA_80208 [endoplasmic reticulum] => H+[endoplasmic reticulum] + GDP [endoplasmic reticulum] + phosphate [endoplasmic reticulum] + KLMA_80208_COP_coated [endoplasmic reticulum]

4752. KLMA_80208_COPII_common_ERGLA_Sec12p_Sar1p_Sec23p_Sec24p_Erv29p COPII formation
   KLMA_80208_COP_coated [endoplasmic reticulum] => KLMA 80208 COP coated [cytoplasm]

4753. KLMA_80208_COPII_common_ERGLA_Ypt1p_Uso1p_bug1p_Bet3p_Bet5p_Trs20p_Trs23p_Trs31p_Trs33p COPII fusion
   H2O [cytoplasm] + GTP [cytoplasm] + KLMA 80208 COP coated [cytoplasm] => H+ [cytoplasm] + phosphate [cytoplasm] + GDP [cytoplasm] + KLMA_80208[Golgi] [Golgi]

4754. KLMA 80225 OG M1 ERAD misfold sec Kar2p complex
   14 H2O[endoplasmic reticulum] + 14 ATP [endoplasmic reticulum] + KLMA_80225_OG_M1 [endoplasmic reticulum] => 14 H+[endoplasmic reticulum] + 14 phosphate [endoplasmic reticulum] + 14 ADP [endoplasmic reticulum] + KLMA_80225_OG_M1_misf [endoplasmic reticulum]

4755. KLMA 80225 OG M1 cycle accumulation sec acc kar2p complex
   140 H2O[endoplasmic reticulum] + 140 ATP [endoplasmic reticulum] + KLMA_80225_OG_M1_misf2 [endoplasmic reticulum] => 140 H+[endoplasmic reticulum] + 140 phosphate [endoplasmic reticulum] + 140 ADP [endoplasmic reticulum] + KLMA_80225_OG_M1_misfolding_acc [endoplasmic reticulum]

4756. KLMA_80225_OG_M1_s_COPII_normal_ERGL1A_sec_Sec12p_Sar1p_Sec23p_Sec24p_Erv29p_Bet1p_Bos1p_complex Pre budding complex forming for soluble proteins
   H2O[endoplasmic reticulum] + GTP [endoplasmic reticulum] + KLMA_80225_OG_M1 [endoplasmic reticulum] => H+[endoplasmic reticulum] + GDP [endoplasmic reticulum] + phosphate [endoplasmic reticulum] + KLMA_80225_OG_M1_COP_coated [endoplasmic reticulum]

4757. KLMA_80225_OG_M1_COPII_common_ERGLA_Sec12p_Sar1p_Sec23p_Sec24p_Erv29p COPII formation
   KLMA_80225_OG_M1_COP_coated [endoplasmic reticulum] => KLMA 80225 OG M1 COP coated [cytoplasm]

4758. KLMA_80225_OG_M1_COPII_common_ERGLA_Ypt1p_Uso1p_bug1p_Bet3p_Bet5p_Trs20p_Trs23p_Trs31p_Trs33p COPII fusion
   H2O [cytoplasm] + GTP [cytoplasm] + KLMA 80225 OG M1 COP coated [cytoplasm] => H+ [cytoplasm] + phosphate [cytoplasm] + GDP [cytoplasm] + KLMA 80225 OG M1[Golgi] [Golgi]

4759. KLMA_80229_ERNG_FLI_NG_Cwh41p_complex ER Glycan trimming I
   H2O[endoplasmic reticulum] + KLMA_80229_G3M9 [endoplasmic reticulum] => D-glucose[endoplasmic reticulum] + KLMA_80229_G2M9 [endoplasmic reticulum]

4760. KLMA_80229_ERNG_FLII_NG_Rot2p_complex ER Glycan trimming II
   H2O[endoplasmic reticulum] + KLMA_80229_G2M9 [endoplasmic reticulum] => D-glucose[endoplasmic reticulum] + KLMA_80229_G1M9 [endoplasmic reticulum]

4761. KLMA_80229_ERNG_FLIII_NG_Rot2p_complex ER Glycan trimming III
   H2O[endoplasmic reticulum] + KLMA_80229_G1M9 [endoplasmic reticulum] => D-glucose[endoplasmic reticulum] + KLMA_80229_M9 [endoplasmic reticulum]

4762. KLMA_80229_ERNG_FLIV_NG_Mns1p_complex ER demanosylation I
   H2O[endoplasmic reticulum] + KLMA_80229_M9 [endoplasmic reticulum] => D-mannose [endoplasmic reticulum] + KLMA_80229_M8 [endoplasmic reticulum]

Subsystem: Transport